Exchange and demand reactions in Gallibacterium anatis UMN179
Subsystem of KBase model GCF_000209675.1, a genome-scale metabolic model of Gallibacterium anatis UMN179. It holds 113 reactions.

Boundary reactions, extracellular space, leaves the system: Gly-Gln; L-Serine; Amylotriose; Gly-Cys; L-Aspartate; GABA; Cytosine; D-Mannitol; L-methionine R-oxide; Deoxyguanosine; Gly-Met; Thymidine; Spermidine; Maltohexaose; Inosine; gly-asp-L; N-Acetyl-D-glucosamine; L-Alanine; Fumarate; Deoxycytidine; Gly-Phe; Thyminose; Glycerol-3-phosphate; Thiamin; D-Methionine; Phenylpropanoate; Sorbitol; Hg2+; Sucrose; Maltose; Ala-His; Adenosine; Uracil; Ursin; Uridine; Cys-Gly; L-Valine; Ala-Gln; Cd2+; L-alanylglycine; Ala-Leu; L-Methionine S-oxide; L-Glutamate; GLUM; Pb; L-Methionine; PAN; CO2; Succinate; Gly-Tyr; L-Arginine; Galactose; ala-L-asp-L; Gly-Leu; ala-L-glu-L; L-Lysine; Ferrichrome; gly-glu-L; Cytidine; Deoxyadenosine; met-L-ala-L; ocdca; L-Tyrosine; Deoxyinosine; Palmitate; L-Tryptophan; Xylose; L-Leucine; 4-Hydroxy-benzylalcohol; D-Ribose; gly-pro-L; Myristic acid; Glycerol; PPi; Putrescine; TRHL; L-Proline; 2-keto-3-deoxygluconate; Deoxyuridine; Salicin; L-Isoleucine; Dulcose; D-Mannose; L-Lactate; XAN; Nicotinamide ribonucleotide; HYXN; Choline; Formate; ala-L-Thr-L; gly-asn-L; D-Fructose.

Boundary reactions, extracellular space, both ways: Fe2+; Ca2+; O2; H+; Sulfate; Cl-; Mn2+; fe3; K+; Co2+; Phosphate; Cu2+; Zn2+; Mg; D-Glucose; NH3; Na+; H2O.

Boundary reactions, cytosol, leaves the system: Biomass; glycogen(n-1); S-Adenosyl-4-methylthio-2-oxobutanoate.